A KEGG organism pathway
Organism: Spodoptera litura (tobacco cutworm) (Eukaryotes > Animals > Insects > Lepidoptera) (part 1 of 2)
Genes are placed on KEGG's reference pathway by orthology. The organism may not use every step.

## Reaction sequence 1
1) Glycine <=> 5-Aminolevulinate. Succinyl-CoA + Glycine <=> 5-Aminolevulinate + CoA + CO2 (R00830, EC 2.3.1.37). Catalysed by 5-aminolevulinate synthase: Alas (111355440).
2) 5-Aminolevulinate <=> Porphobilinogen. 2 5-Aminolevulinate <=> Porphobilinogen + 2 H2O (R00036, EC 4.2.1.24). Catalysed by porphobilinogen synthase: 111356976.
3) Porphobilinogen <=> Hydroxymethylbilane. 4 Porphobilinogen + H2O <=> Hydroxymethylbilane + 4 Ammonia (R00084, EC 2.5.1.61). Catalysed by hydroxymethylbilane synthase: l(3)02640 (111358096).
4) Hydroxymethylbilane <=> Uroporphyrinogen III. Hydroxymethylbilane <=> Uroporphyrinogen III + H2O (R03165, EC 4.2.1.75). Catalysed by uroporphyrinogen-III synthase: Uros1 (111348600).
5) Uroporphyrinogen III <=> Coproporphyrinogen III. Uroporphyrinogen III <=> Coproporphyrinogen III + 4 CO2 (R03197, EC 4.1.1.37). Catalysed by uroporphyrinogen decarboxylase: Urod (111358448).
6) Coproporphyrinogen III <=> Protoporphyrinogen IX. Coproporphyrinogen III + Oxygen <=> Protoporphyrinogen IX + 2 CO2 + 2 H2O (R03220, EC 1.3.3.3). Catalysed by coproporphyrinogen III oxidase: Coprox (111357375).
7) Protoporphyrinogen IX <=> Protoporphyrin. Protoporphyrinogen IX + 3 Oxygen <=> Protoporphyrin + 3 Hydrogen peroxide (R03222, EC 1.3.3.4). Catalysed by protoporphyrinogen/coproporphyrinogen III oxidase: Ppox (111355529).
8) Protoporphyrin <=> Heme. Protoporphyrin + Fe2+ <=> Heme + 2 H+ (R00310, EC 4.98.1.1). Catalysed by protoporphyrin/coproporphyrin ferrochelatase: FeCH (111359395).

## Reaction sequence 2
1) Acetyl-CoA <=> Acetoacetyl-CoA. 2 Acetyl-CoA <=> CoA + Acetoacetyl-CoA (R00238, EC 2.3.1.16, 2.3.1.9). Catalysed by acetyl-CoA C-acetyltransferase: 111357451, 111357547; acetyl-CoA acyltransferase 2: 111347791, yip2 (111348340), 111349030, 111350202, 111350624, 111350638; acetyl-CoA acyltransferase: Mtpbeta (111350838).
2) Acetoacetyl-CoA + Acetyl-CoA <=> (S)-3-Hydroxy-3-methylglutaryl-CoA. (S)-3-Hydroxy-3-methylglutaryl-CoA + CoA <=> Acetyl-CoA + H2O + Acetoacetyl-CoA (R01978, EC 2.3.3.10). Catalysed by hydroxymethylglutaryl-CoA synthase: Hmg-s (111348242).
3) (S)-3-Hydroxy-3-methylglutaryl-CoA <=> (R)-Mevalonate. (R)-Mevalonate + CoA + 2 NADP+ <=> (S)-3-Hydroxy-3-methylglutaryl-CoA + 2 NADPH + 2 H+ (R02082, EC 1.1.1.34). Catalysed by hydroxymethylglutaryl-CoA reductase (NADPH): Hmgcr (111349908).
4) (R)-Mevalonate <=> (R)-5-Phosphomevalonate. ATP + (R)-Mevalonate <=> ADP + (R)-5-Phosphomevalonate (R02245, EC 2.7.1.36). Catalysed by mevalonate kinase: Mk (111360010).
5) (R)-5-Phosphomevalonate <=> (R)-5-Diphosphomevalonate. ATP + (R)-5-Phosphomevalonate <=> ADP + (R)-5-Diphosphomevalonate (R03245, EC 2.7.4.2). Catalysed by phosphomevalonate kinase: Mpk (111355053).
6) (R)-5-Diphosphomevalonate <=> Isopentenyl diphosphate. ATP + (R)-5-Diphosphomevalonate <=> ADP + Orthophosphate + Isopentenyl diphosphate + CO2 (R01121, EC 4.1.1.33). Catalysed by diphosphomevalonate decarboxylase: Mvd (111353803).
7) Isopentenyl diphosphate <=> Dimethylallyl diphosphate (R01123, EC 5.3.3.2). Catalysed by isopentenyl-diphosphate Delta-isomerase: 111350395, 111350623.

## Reaction sequence 3
1) Dimethylallyl diphosphate + Isopentenyl diphosphate <=> Geranyl diphosphate. Dimethylallyl diphosphate + Isopentenyl diphosphate <=> Diphosphate + Geranyl diphosphate (R01658, EC 2.5.1.1). Catalysed by farnesyl diphosphate synthase: 111348648, 111348720, 111350040, 111350053, Fps (111362654), 111362732, 111364743, 111364750; geranylgeranyl diphosphate synthase, type III: qm (111355525).
2) Geranyl diphosphate + Isopentenyl diphosphate <=> trans,trans-Farnesyl diphosphate. Geranyl diphosphate + Isopentenyl diphosphate <=> Diphosphate + trans,trans-Farnesyl diphosphate (R02003, EC 2.5.1.10). Catalysed by farnesyl diphosphate synthase: 111348648, 111348720, 111350040, 111350053, Fps, 111362732, 111364743, 111364750; geranylgeranyl diphosphate synthase, type III: qm.
3) trans,trans-Farnesyl diphosphate + Isopentenyl diphosphate <=> Geranylgeranyl diphosphate. trans,trans-Farnesyl diphosphate + Isopentenyl diphosphate <=> Diphosphate + Geranylgeranyl diphosphate (R02061, EC 2.5.1.29). Catalysed by geranylgeranyl diphosphate synthase, type III: qm.

## Reaction sequence 4 (genes listed for only part of it)
1) D-Ribulose 1,5-bisphosphate <=> 2-Phosphoglycolate + 3-Phospho-D-glycerate. Reaction R03140. No gene is listed for this step.
2) 2-Phosphoglycolate <=> Glycolate. 2-Phosphoglycolate + H2O <=> Glycolate + Orthophosphate (R01334, EC 3.1.3.18). Catalysed by phosphoglycolate phosphatase: 111357376, 111363383.
3) Glycolate + Oxygen <=> Glyoxylate + Hydrogen peroxide (R00475, EC 1.1.3.15). Catalysed by (S)-2-hydroxy-acid oxidase: Hao (111353329).
4) Hydrogen peroxide <=> Oxygen. 2 Hydrogen peroxide <=> Oxygen + 2 H2O (R00009, EC 1.11.1.6). Catalysed by catalase: 111349406, 111349479, 111349616, 111349626, 111357576, 111357595, 111357613, 111357624, 111357659, 111357810, 111357812, 111357813, 111357814, 111357815, 111357818, 111357819, 111357821, 111357822, Cat (111360747).
5) From the product of step 3: Glyoxylate + L-Glutamate <=> 2-Oxoglutarate + Glycine. Glycine + 2-Oxoglutarate <=> Glyoxylate + L-Glutamate (R00372, EC 2.6.1.44). Catalysed by alanine-glyoxylate transaminase / (R)-3-amino-2-methylpropionate-pyruvate transaminase: 111359232; alanine-glyoxylate transaminase / serine-glyoxylate transaminase / serine-pyruvate transaminase: 111347767, 111348006.
* Alternative to step 5: Glyoxylate => Glycine. L-Alanine + Glyoxylate <=> Pyruvate + Glycine (R00369, EC 2.6.1.44). Catalysed by alanine-glyoxylate transaminase / (R)-3-amino-2-methylpropionate-pyruvate transaminase: 111359232; alanine-glyoxylate transaminase / serine-glyoxylate transaminase / serine-pyruvate transaminase: 111347767, 111348006.
6) Glycine <=> L-Serine. 5,10-Methylenetetrahydrofolate + Glycine + H2O <=> Tetrahydrofolate + L-Serine (R00945, EC 2.1.2.1). Catalysed by glycine hydroxymethyltransferase: Shmt (111359586).
7) L-Serine + Glyoxylate <=> Hydroxypyruvate + Glycine (R00588, EC 2.6.1.45). Catalysed by alanine-glyoxylate transaminase / serine-glyoxylate transaminase / serine-pyruvate transaminase: 111347767, 111348006.
8) Hydroxypyruvate <=> D-Glycerate. D-Glycerate + NAD+ <=> Hydroxypyruvate + NADH + H+ (R01388, EC 1.1.1.81). Catalysed by glyoxylate/hydroxypyruvate reductase: LOC111354083 (111354083). Alternatively: D-Glycerate + NADP+ <=> Hydroxypyruvate + NADPH + H+ (R01392, EC 1.1.1.79, 1.1.1.81). Catalysed by glyoxylate/hydroxypyruvate reductase: LOC111354083.
9) D-Glycerate <=> 3-Phospho-D-glycerate. Reaction R01514. No gene is listed for this step.
10) From the product of step 7: Glycine <=> Ammonia. Glycine + Tetrahydrofolate + NAD+ <=> 5,10-Methylenetetrahydrofolate + Ammonia + CO2 + NADH + H+ (R01221, EC 1.4.1.27). Catalysed by glycine cleavage system P protein (glycine dehydrogenase): 111349756; dihydrolipoyl dehydrogenase: DLDH (111349213); glycine cleavage system T protein (aminomethyltransferase): LOC111361827 (111361827); glycine cleavage system H protein: 111358759, 111361005, 111363823.

## Reaction sequence 5 (genes listed for only part of it)
1) Ammonia <=> L-Glutamine. ATP + L-Glutamate + Ammonia <=> ADP + Orthophosphate + L-Glutamine (R00253, EC 6.3.1.2). Catalysed by glutamine synthetase: 111349750, 111351679, 111351680, 111360645, 111360907.
2) L-Glutamine <=> Carbamoyl phosphate. 2 ATP + L-Glutamine + HCO3- + H2O <=> 2 ADP + Orthophosphate + L-Glutamate + Carbamoyl phosphate (R00575, EC 6.3.5.5). Catalysed by carbamoyl-phosphate synthase / aspartate carbamoyltransferase / dihydroorotase: rudimentary (111351829).
3) Carbamoyl phosphate <=> L-Citrulline. Carbamoyl phosphate + L-Ornithine <=> Orthophosphate + L-Citrulline (R01398, EC 2.1.3.3). Catalysed by ornithine carbamoyltransferase: 111357339.
4) L-Citrulline <=> N-(L-Arginino)succinate. ATP + L-Citrulline + L-Aspartate <=> AMP + Diphosphate + N-(L-Arginino)succinate (R01954, EC 6.3.4.5). Catalysed by argininosuccinate synthase: Ass (111358265).
5) N-(L-Arginino)succinate <=> L-Arginine. N-(L-Arginino)succinate <=> Fumarate + L-Arginine (R01086, EC 4.3.2.1). Catalysed by argininosuccinate lyase: Argl (111351826).
6) L-Arginine <=> CO2 + Ammonia. Reaction R13308. No gene is listed for this step.

## Reaction sequence 6 (genes listed for only part of it)
1) Acetyl-CoA + Oxaloacetate <=> Citrate. Citrate + CoA <=> Acetyl-CoA + H2O + Oxaloacetate (R00351, EC 2.3.3.1). Catalysed by citrate synthase: kdn (111360629).
2) Citrate <=> cis-Aconitate. Citrate <=> cis-Aconitate + H2O (R01325, EC 4.2.1.3). Catalysed by aconitate hydratase: 111359154, mAcon1 (111359296).
3) cis-Aconitate <=> Isocitrate. Isocitrate <=> cis-Aconitate + H2O (R01900, EC 4.2.1.3). Catalysed by aconitate hydratase: 111359154, mAcon1.
4) Isocitrate <=> Glyoxylate. Reaction R00479. No gene is listed for this step.
5) Acetyl-CoA + Glyoxylate => (S)-Malate. Reaction R00472 or R00473 then R10612. No gene is listed for this step.
6) (S)-Malate <=> Oxaloacetate. (S)-Malate + NAD+ <=> Oxaloacetate + NADH + H+ (R00342, EC 1.1.1.37). Catalysed by malate dehydrogenase: Mdh1 (111348413), 111356200; malate dehydrogenase: 111347848, 111348487, 111353739, 111358311, 111358396, Mdh2 (111359992).

## Further reactions
* Delta7-Avenasterol <=> 5-Dehydroavenasterol. Delta7-Avenasterol + 2 Ferrocytochrome b5 + Oxygen + 2 H+ <=> 5-Dehydroavenasterol + 2 Ferricytochrome b5 + 2 H2O (R07486, EC 1.14.19.20). Catalysed by Delta7-sterol 5-desaturase: 111355760.
* Isofucosterol <=> beta-Sitosterol. Isofucosterol + NADPH + H+ <=> beta-Sitosterol + NADP+ (R07488, EC 1.3.1.-). Catalysed by Delta24-sterol reductase: 111348435, 111364485.
* Episterol <=> 5-Dehydroepisterol. Episterol + 2 Ferrocytochrome b5 + Oxygen + 2 H+ <=> 5-Dehydroepisterol + 2 Ferricytochrome b5 + 2 H2O (R07491, EC 1.14.19.20). Catalysed by Delta7-sterol 5-desaturase: 111355760.
* 24-Methylenecholesterol <=> Campesterol. 24-Methylenecholesterol + NADPH + H+ <=> Campesterol + NADP+ (R07493, EC 1.3.1.-). Catalysed by Delta24-sterol reductase: 111348435, 111364485.
* 4,4-Dimethyl-5alpha-cholesta-8,14,24-trien-3beta-ol <=> 14-Demethyllanosterol. 14-Demethyllanosterol + NADP+ <=> 4,4-Dimethyl-5alpha-cholesta-8,14,24-trien-3beta-ol + NADPH + H+ (R05639, EC 1.3.1.70). Catalysed by Delta14-sterol reductase (lamin-B receptor): LBR (111357362).
* 4-Coumarate <=> p-Coumaroyl-CoA. ATP + 4-Coumarate + CoA <=> AMP + Diphosphate + p-Coumaroyl-CoA (R01616, EC 6.2.1.12). Catalysed by 4-coumarate--CoA ligase: 111350311, 111356669, 111356670, 111360358, 111362338.
* 3-Methyl-2-oxobutanoic acid <=> L-Valine. L-Valine + 2-Oxoglutarate <=> 3-Methyl-2-oxobutanoic acid + L-Glutamate (R01214, EC 2.6.1.42). Catalysed by branched-chain amino acid aminotransferase: Bcat (111358288).
* (S)-3-Methyl-2-oxopentanoic acid <=> L-Isoleucine. L-Isoleucine + 2-Oxoglutarate <=> (S)-3-Methyl-2-oxopentanoic acid + L-Glutamate (R02199, EC 2.6.1.42). Catalysed by branched-chain amino acid aminotransferase: Bcat.
* L-Glutamate <=> L-Glutamyl-tRNA(Glu). tRNA(Glu) + L-Glutamate + ATP <=> L-Glutamyl-tRNA(Glu) + Diphosphate + AMP (R05578, EC 6.1.1.17). Catalysed by glutamyl-tRNA synthetase: GluRS-m (111351743); bifunctional glutamyl/prolyl-tRNA synthetase: GluProRS (111350658).
* FMN <=> FAD. ATP + FMN <=> Diphosphate + FAD (R00161, EC 2.7.7.2). Catalysed by FAD synthetase: 111349204.
* 4-Hydroxybenzoate + all-trans-Polyprenyl diphosphate <=> 4-Hydroxy-3-polyprenylbenzoate. all-trans-Polyprenyl diphosphate + 4-Hydroxybenzoate <=> 4-Hydroxy-3-polyprenylbenzoate + Diphosphate (R05000, EC 2.5.1.39). Catalysed by 4-hydroxybenzoate polyprenyltransferase: Coq2 (111361807).
* 2-Methoxy-6-all-trans-polyprenyl-1,4-benzoquinol <=> 5-Methoxy-2-methyl-3-(all-trans-polyprenyl)benzene-1,4-diol. S-Adenosyl-L-methionine + 2-Methoxy-6-all-trans-polyprenyl-1,4-benzoquinol <=> S-Adenosyl-L-homocysteine + 5-Methoxy-2-methyl-3-(all-trans-polyprenyl)benzene-1,4-diol (R09737, EC 2.1.1.201). Catalysed by 2-methoxy-6-polyprenyl-1,4-benzoquinol methylase: Coq5 (111360420).
* 5-Methoxy-2-methyl-3-(all-trans-polyprenyl)benzene-1,4-diol <=> 3-Demethylubiquinol. 5-Methoxy-2-methyl-3-(all-trans-polyprenyl)benzene-1,4-diol + Reduced acceptor + Oxygen <=> 3-Demethylubiquinol + Acceptor + H2O (R12067, EC 1.14.99.60). Catalysed by 3-demethoxyubiquinol 3-hydroxylase: Coq7 (111353533).
* D-Fructose 6-phosphate <=> D-Mannose 6-phosphate. D-Mannose 6-phosphate <=> D-Fructose 6-phosphate (R00772, EC 5.3.1.8). Catalysed by mannose-6-phosphate isomerase: Mpi (111356087).
* D-Mannose 6-phosphate <=> D-Mannose 1-phosphate (R01818, EC 5.4.2.8). Catalysed by phosphomannomutase: Pmm2 (111362578).
* D-Mannose 1-phosphate <=> GDP-mannose. GTP + D-Mannose 1-phosphate <=> Diphosphate + GDP-mannose (R00885, EC 2.7.7.13). Catalysed by mannose-1-phosphate guanylyltransferase: Gmppb (111348702), Gmppa (111351158).
* L-Methionine <=> S-Adenosyl-L-methionine. Orthophosphate + Diphosphate + S-Adenosyl-L-methionine <=> ATP + L-Methionine + H2O (R00177, EC 2.5.1.6). Catalysed by S-adenosylmethionine synthetase: Sam-S (111355404).
* L-Tryptophan <=> Tryptamine. L-Tryptophan <=> Tryptamine + CO2 (R00685, EC 4.1.1.105, 4.1.1.28). Catalysed by aromatic-L-amino-acid/L-tryptophan decarboxylase: 111352315, 111352489.
* Amylose <=> Starch (R02110, EC 2.4.1.18). Catalysed by 1,4-alpha-glucan branching enzyme: AGBE (111354067).
* L-Aspartate <=> beta-Alanine. L-Aspartate <=> beta-Alanine + CO2 (R00489, EC 4.1.1.11, 4.1.1.15). Catalysed by glutamate decarboxylase: Gad1 (111349911); sulfinoalanine decarboxylase / aspartate 1-decarboxylase: 111348854, black (111359141).
* Phenylpyruvate <=> L-Phenylalanine. L-Phenylalanine + 2-Oxoglutarate <=> Phenylpyruvate + L-Glutamate (R00694, EC 2.6.1.1, 2.6.1.5). Catalysed by tyrosine aminotransferase: 111362089, 111362092; aspartate aminotransferase, cytoplasmic: Got1 (111357748); aspartate aminotransferase, mitochondrial: Got2 (111352676).
* O-Acetyl-L-serine + Hydrogen sulfide <=> L-Cysteine. O-Acetyl-L-serine + Hydrogen sulfide <=> L-Cysteine + Acetate (R00897, EC 2.5.1.47). Catalysed by cysteine synthase: 111359118, 111359198.
* 24-Methylenecholesterol <=> 24-epi-Campesterol. 24-Methylenecholesterol + NADPH + H+ <=> 24-epi-Campesterol + NADP+ (R11096, EC 1.3.1.-). Catalysed by Delta24-sterol reductase: 111348435, 111364485.
* trans,trans-Farnesyl diphosphate <=> ditrans,polycis-Polyprenyl diphosphate. trans,trans-Farnesyl diphosphate + n Isopentenyl diphosphate <=> ditrans,polycis-Polyprenyl diphosphate + n Diphosphate (R05556, EC 2.5.1.87). Catalysed by ditrans,polycis-polyprenyl diphosphate synthase: Dhdds (111358432); dehydrodolichyl diphosphate syntase complex subunit NUS1: Tango14 (111357404).
* trans,trans-Farnesyl diphosphate <=> all-trans-Decaprenyl diphosphate. trans,trans-Farnesyl diphosphate + 7 Isopentenyl diphosphate <=> all-trans-Decaprenyl diphosphate + 7 Diphosphate (R09249, EC 2.5.1.91). Catalysed by decaprenyl-diphosphate synthase subunit 1: qless (111355477); decaprenyl-diphosphate synthase subunit 2: Pdss2 (111349568), 111350132, 111350346, 111350606.
* trans,trans-Farnesyl diphosphate <=> S-Farnesyl protein. trans,trans-Farnesyl diphosphate + Protein-cysteine <=> S-Farnesyl protein + Diphosphate (R09844, EC 2.5.1.58). Catalysed by protein farnesyltransferase subunit beta: Fntb (111350194); protein farnesyltransferase/geranylgeranyltransferase type-1 subunit alpha: Fnta (111357691).
* S-Farnesyl protein <=> Protein C-terminal S-farnesyl-L-cysteine. S-Farnesyl protein + H2O <=> Protein C-terminal S-farnesyl-L-cysteine + Peptide (R09845, EC 3.4.24.84). Catalysed by STE24 endopeptidase: 111357639; intramembrane prenyl-peptidase: Sras (111350379).
* Protein C-terminal S-farnesyl-L-cysteine <=> Protein C-terminal S-farnesyl-L-cysteine methyl ester. S-Adenosyl-L-methionine + Protein C-terminal S-farnesyl-L-cysteine <=> S-Adenosyl-L-homocysteine + Protein C-terminal S-farnesyl-L-cysteine methyl ester (R04496, EC 2.1.1.100). Catalysed by protein-S-isoprenylcysteine O-methyltransferase: ste14 (111347843).
* Zymosterol <=> 5alpha-Cholest-8-en-3beta-ol. Zymosterol + NADPH + H+ <=> 5alpha-Cholest-8-en-3beta-ol + NADP+ (R07498, EC 1.3.1.72). Catalysed by Delta24-sterol reductase: 111348435, 111364485.
* Acyl-carrier protein + Malonyl-CoA <=> Malonyl-[acyl-carrier protein]. Malonyl-CoA + Acyl-carrier protein <=> CoA + Malonyl-[acyl-carrier protein] (R01626, EC 2.3.1.39). Catalysed by [acyl-carrier-protein] S-malonyltransferase: beg (111353598).
* Acetyl-CoA + Oxaloacetate <=> Citrate. ATP + Citrate + CoA <=> ADP + Orthophosphate + Acetyl-CoA + Oxaloacetate (R00352, EC 2.3.3.8). Catalysed by ATP citrate (pro-S)-lyase: ATPCL (111351504).
* Acetyl-CoA <=> Malonyl-CoA. ATP + Acetyl-CoA + HCO3- <=> ADP + Orthophosphate + Malonyl-CoA (R00742, EC 6.4.1.2). Catalysed by acetyl-CoA carboxylase / biotin carboxylase 1: ACC (111354766).
* Acetaldehyde <=> Acetate. Acetaldehyde + NAD+ + H2O <=> Acetate + NADH + H+ (R00710, EC 1.2.1.3). Catalysed by aldehyde dehydrogenase (NAD+): 111348281, 111348354, Aldh (111355129); aldehyde dehydrogenase family 7 member A1: Aldh7A1 (111351708).
* Acetate <=> Acetyl-CoA. ATP + Acetate + CoA <=> AMP + Diphosphate + Acetyl-CoA (R00235, EC 6.2.1.1). Catalysed by acetyl-CoA synthetase: AcCoAS (111360723).
* Propanoyl-CoA + Acetyl-CoA <=> 2-Methylacetoacetyl-CoA. Propanoyl-CoA + Acetyl-CoA <=> CoA + 2-Methylacetoacetyl-CoA (R00927, EC 2.3.1.16). Catalysed by acetyl-CoA acyltransferase 2: 111347791, yip2, 111349030, 111350202, 111350624, 111350638; acetyl-CoA acyltransferase: Mtpbeta.
* trans-Cinnamate <=> Cinnamoyl-CoA. ATP + trans-Cinnamate + CoA <=> AMP + Diphosphate + Cinnamoyl-CoA (R02255, EC 6.2.1.12). Catalysed by 4-coumarate--CoA ligase: 111350311, 111356669, 111356670, 111360358, 111362338.
* Acetaldehyde <=> Acetate. Acetaldehyde + NADP+ + H2O <=> Acetate + NADPH + H+ (R00711, EC 1.2.1.5). Catalysed by aldehyde dehydrogenase (NAD(P)+): 111350235.
* Very-long-chain acyl-CoA + Malonyl-CoA <=> Very-long-chain 3-oxoacyl-CoA. Very-long-chain acyl-CoA + Malonyl-CoA <=> Very-long-chain 3-oxoacyl-CoA + CO2 + CoA (R10825, EC 2.3.1.199). Catalysed by elongation of very long chain fatty acids protein 6: Baldspot (111349225); elongation of very long chain fatty acids protein 4: 111358538; elongation of very long chain fatty acids protein 7: 111349276, sit (111349309), 111349324, Elovl7 (111349489), 111349501, 111349549, 111349677.
* Malonyl-CoA <=> Dodecanoyl-[acyl-carrier protein]. Malonyl-CoA + Acetyl-CoA <=> Dodecanoyl-[acyl-carrier protein] (R11671). Catalysed by [acyl-carrier-protein] S-malonyltransferase: beg.
* 4-Hydroxybenzoate + all-trans-Nonaprenyl diphosphate <=> 3-Nonaprenyl-4-hydroxybenzoate. all-trans-Nonaprenyl diphosphate + 4-Hydroxybenzoate <=> Diphosphate + 3-Nonaprenyl-4-hydroxybenzoate (R07273, EC 2.5.1.39). Catalysed by 4-hydroxybenzoate polyprenyltransferase: Coq2.
* L-Aspartate <=> Oxaloacetate. L-Aspartate + 2-Oxoglutarate <=> Oxaloacetate + L-Glutamate (R00355, EC 2.6.1.1). Catalysed by aspartate aminotransferase, cytoplasmic: Got1; aspartate aminotransferase, mitochondrial: Got2.
* Pyruvate <=> Phosphoenolpyruvate. ATP + Pyruvate <=> ADP + Phosphoenolpyruvate (R00200, EC 2.7.1.40). Catalysed by pyruvate kinase: LOC111355527 (111355527), LOC111355743 (111355743), LOC111355785 (111355785), LOC111361775 (111361775).
* Pyruvate <=> Acetyl-CoA. Pyruvate + CoA + NAD+ <=> Acetyl-CoA + CO2 + NADH + H+ (R00209, EC 1.2.1.104). Catalysed by pyruvate dehydrogenase E1 component subunit alpha: L(b002) (111354384); pyruvate dehydrogenase E1 component subunit beta: Pdhb (111356157); dihydrolipoyl dehydrogenase: DLDH; pyruvate dehydrogenase E2 component (dihydrolipoyllysine-residue acetyltransferase): muc (111353812).
* Oxaloacetate <=> Phosphoenolpyruvate. GTP + Oxaloacetate <=> GDP + Phosphoenolpyruvate + CO2 (R00431, EC 4.1.1.32). Catalysed by phosphoenolpyruvate carboxykinase (GTP): 111350817.
* Oxaloacetate <=> Phosphoenolpyruvate. ITP + Oxaloacetate <=> IDP + Phosphoenolpyruvate + CO2 (R00726, EC 4.1.1.32). Catalysed by phosphoenolpyruvate carboxykinase (GTP): 111350817.
* Caffeate <=> Caffeoyl-CoA. ATP + Caffeate + CoA <=> AMP + Diphosphate + Caffeoyl-CoA (R01943, EC 6.2.1.12). Catalysed by 4-coumarate--CoA ligase: 111350311, 111356669, 111356670, 111360358, 111362338.
* Ferulate <=> Feruloyl-CoA. ATP + Ferulate + CoA <=> AMP + Diphosphate + Feruloyl-CoA (R02194, EC 6.2.1.12). Catalysed by 4-coumarate--CoA ligase: 111350311, 111356669, 111356670, 111360358, 111362338.
* Sinapyl alcohol <=> Syringyl lignin (R03919, EC 1.11.1.7). Catalysed by peroxiredoxin 6: Prx6a (111361023).
* Sinapate <=> Sinapoyl-CoA. ATP + Sinapate + CoA <=> AMP + Diphosphate + Sinapoyl-CoA (R02221, EC 6.2.1.12). Catalysed by 4-coumarate--CoA ligase: 111350311, 111356669, 111356670, 111360358, 111362338.
* 5-Hydroxyferulic acid <=> 5-Hydroxyferuloyl-CoA. 5-Hydroxyferulic acid + CoA + ATP <=> 5-Hydroxyferuloyl-CoA + AMP + Diphosphate (R06583, EC 6.2.1.12). Catalysed by 4-coumarate--CoA ligase: 111350311, 111356669, 111356670, 111360358, 111362338.
* 3,4-Dihydroxy-L-phenylalanine <=> Dopamine. 3,4-Dihydroxy-L-phenylalanine <=> Dopamine + CO2 (R02080, EC 4.1.1.28). Catalysed by aromatic-L-amino-acid/L-tryptophan decarboxylase: 111352315, 111352489.
* Dopamine <=> 3,4-Dihydroxyphenylacetaldehyde. Dopamine + H2O + Oxygen <=> 3,4-Dihydroxyphenylacetaldehyde + Ammonia + Hydrogen peroxide (R04300, EC 1.4.3.4). Catalysed by monoamine oxidase: shps (111353367).
* L-Tyrosine <=> 3,4-Dihydroxy-L-phenylalanine. L-Tyrosine + Oxygen <=> 3,4-Dihydroxy-L-phenylalanine + H2O (R00731, EC 1.14.18.1). Catalysed by tyrosinase: PPO1 (111360037).
* L-Tyrosine <=> 3-(4-Hydroxyphenyl)pyruvate. L-Tyrosine + 2-Oxoglutarate <=> 3-(4-Hydroxyphenyl)pyruvate + L-Glutamate (R00734, EC 2.6.1.1, 2.6.1.5). Catalysed by tyrosine aminotransferase: 111362089, 111362092; aspartate aminotransferase, cytoplasmic: Got1; aspartate aminotransferase, mitochondrial: Got2.
* L-Tyrosine <=> Tyramine. L-Tyrosine <=> Tyramine + CO2 (R00736, EC 4.1.1.28). Catalysed by aromatic-L-amino-acid/L-tryptophan decarboxylase: 111352315, 111352489.
* Tyramine <=> Dopamine. Tyramine + Oxygen + NADH + H+ <=> Dopamine + NAD+ + H2O (R02383, EC 1.14.18.1). Catalysed by tyrosinase: PPO1.
* L-Tyrosine <=> 3,4-Dihydroxy-L-phenylalanine. L-Tyrosine + Tetrahydrobiopterin + Oxygen <=> 3,4-Dihydroxy-L-phenylalanine + 4a-Hydroxytetrahydrobiopterin (R07212, EC 1.14.16.2). Catalysed by tyrosine 3-monooxygenase: ple (111360781).
* Coniferyl alcohol <=> Guaiacyl lignin (R02596, EC 1.11.1.7). Catalysed by peroxiredoxin 6: Prx6a.
* 4-Coumaryl alcohol <=> p-Hydroxyphenyl lignin (R04007, EC 1.11.1.7). Catalysed by peroxiredoxin 6: Prx6a.
* Dimethylallyl diphosphate <=> tRNA containing 6-isopentenyladenosine. Dimethylallyl diphosphate + tRNA adenine <=> Diphosphate + tRNA containing 6-isopentenyladenosine (R01122, EC 2.5.1.75). Catalysed by tRNA dimethylallyltransferase: 111359238.
* Menaquinol <=> 2,3-Epoxymenaquinone. 2,3-Epoxymenaquinone + Gla protein + H2O <=> Menaquinol + Gla protein precursor + CO2 + Oxygen (R09991, EC 4.1.1.90). Catalysed by vitamin K-dependent gamma-carboxylase: 111349422.
* Menaquinone <=> 2,3-Epoxymenaquinone. 2,3-Epoxymenaquinone + Dithiothreitol <=> Menaquinone + Oxidized dithiothreitol + H2O (R09992, EC 1.17.4.4). Catalysed by vitamin-K-epoxide reductase (warfarin-sensitive): Vkor (111347859).
* Phylloquinone <=> Vitamin K1 epoxide. Phylloquinone + Oxidized dithiothreitol + H2O <=> Vitamin K1 epoxide + Dithiothreitol (R03511, EC 1.17.4.4). Catalysed by vitamin-K-epoxide reductase (warfarin-sensitive): Vkor.
* Phylloquinol <=> Vitamin K1 epoxide. Gla protein + Vitamin K1 epoxide + H2O <=> Gla protein precursor + Phylloquinol + CO2 + Oxygen (R05144, EC 4.1.1.90). Catalysed by vitamin K-dependent gamma-carboxylase: 111349422.
* L-Histidine <=> Histamine. L-Histidine <=> Histamine + CO2 (R01167, EC 4.1.1.22). Catalysed by histidine decarboxylase: Hdc (111349931).
* L-Glutamate <=> 2-Oxoglutarate. 2 L-Glutamate + NAD+ <=> L-Glutamine + 2-Oxoglutarate + NADH + H+ (R00093, EC 1.4.1.14). Catalysed by glutamate synthase (NADH): 111349578.
* 2-Oxoglutarate <=> Succinyl-CoA. 2-Oxoglutarate + CoA + NAD+ <=> Succinyl-CoA + CO2 + NADH + H+ (R08549, EC 1.2.1.105). Catalysed by 2-oxoglutarate dehydrogenase E1 component: Nc73EF (111349733), 111352114; dihydrolipoyl dehydrogenase: DLDH; 2-oxoglutarate dehydrogenase E2 component (dihydrolipoamide succinyltransferase): 111350443, 111351290.
* L-Glutamate <=> L-Glutamyl 5-phosphate. ATP + L-Glutamate <=> ADP + L-Glutamyl 5-phosphate (R00239, EC 2.7.2.11). Catalysed by delta-1-pyrroline-5-carboxylate synthetase: P5CS (111357525).
* Uroporphyrinogen I <=> Coproporphyrinogen I. Uroporphyrinogen I <=> Coproporphyrinogen I + 4 CO2 (R04972, EC 4.1.1.37). Catalysed by uroporphyrinogen decarboxylase: Urod.
* Coproporphyrinogen III <=> Coproporphyrin III. Coproporphyrinogen III + 3 Oxygen <=> Coproporphyrin III + 3 Hydrogen peroxide (R04178, EC 1.3.3.15). Catalysed by protoporphyrinogen/coproporphyrinogen III oxidase: Ppox.
* Heme <=> Biliverdin. Heme + 3 [Reduced NADPH---hemoprotein reductase] + 3 Oxygen <=> Biliverdin + CO + Fe2+ + 3 [Oxidized NADPH---hemoprotein reductase] + 3 H2O (R00311, EC 1.14.14.18). Catalysed by heme oxygenase 2: Ho (111364669).
* Heme <=> Heme O. Heme + H2O + trans,trans-Farnesyl diphosphate <=> Heme O + Diphosphate (R07411, EC 2.5.1.141). Catalysed by heme o synthase: Cox10 (111351622).
* Heme O <=> Heme A. Heme O + H2O + 2 Acceptor <=> Heme A + 2 Reduced acceptor (R07412, EC 1.17.99.9). Catalysed by heme a synthase: 111357359.
* 3-Phospho-D-glycerate <=> 3-Phospho-D-glyceroyl phosphate. ATP + 3-Phospho-D-glycerate <=> ADP + 3-Phospho-D-glyceroyl phosphate (R01512, EC 2.7.2.3). Catalysed by phosphoglycerate kinase: Pgk (111356188).
* 3-Phospho-D-glycerate <=> 3-Phosphonooxypyruvate. 3-Phospho-D-glycerate + NAD+ <=> 3-Phosphonooxypyruvate + NADH + H+ (R01513, EC 1.1.1.95). Catalysed by D-3-phosphoglycerate dehydrogenase / 2-oxoglutarate reductase: 111360619.
* L-Serine <=> Pyruvate. L-Serine <=> Pyruvate + Ammonia (R00220, EC 4.3.1.19). Catalysed by threonine dehydratase: LOC111350432 (111350432), LOC111350441 (111350441), LOC111350463 (111350463), LOC111350468 (111350468), LOC111350497 (111350497), LOC111350530 (111350530).
* L-Serine <=> O-Phospho-L-serine. O-Phospho-L-serine + H2O <=> L-Serine + Orthophosphate (R00582, EC 3.1.3.3). Catalysed by phosphoserine phosphatase: aay (111364936).
* O-Phospho-L-serine <=> 3-Phosphonooxypyruvate. O-Phospho-L-serine + 2-Oxoglutarate <=> 3-Phosphonooxypyruvate + L-Glutamate (R04173, EC 2.6.1.52). Catalysed by phosphoserine aminotransferase: Psat1 (111355612).
* L-Serine <=> L-Cysteine. L-Serine + Hydrogen sulfide <=> L-Cysteine + H2O (R00891, EC 4.2.1.22). Catalysed by cystathionine beta-synthase: LOC111350439 (111350439), LOC111350571 (111350571).
* L-Serine <=> L-Cystathionine. L-Serine + L-Homocysteine <=> L-Cystathionine + H2O (R01290, EC 4.2.1.22). Catalysed by cystathionine beta-synthase: LOC111350439, LOC111350571.
* L-Cystathionine <=> L-Cysteine. L-Cystathionine + H2O <=> L-Cysteine + Ammonia + 2-Oxobutanoate (R01001, EC 4.4.1.1). Catalysed by cystathionine gamma-lyase: Cth (111352844), 111353308, 111353483.
* L-Cystathionine <=> L-Homocysteine. L-Cystathionine + H2O <=> L-Homocysteine + Ammonia + Pyruvate (R01286, EC 4.4.1.13). Catalysed by kynurenine---oxoglutarate transaminase / cysteine-S-conjugate beta-lyase / glutamine---phenylpyruvate transaminase: Kyat (111352778).
* 2-Oxo-5-methylthiopentanoic acid <=> Homomethionine. 2-Oxo-5-methylthiopentanoic acid + L-Amino acid <=> Homomethionine + 2-Oxo acid (R08622, EC 2.6.1.-). Catalysed by branched-chain amino acid aminotransferase: Bcat.
* L-Homocysteine <=> L-Methionine. S-Methyl-L-methionine + L-Homocysteine <=> 2 L-Methionine (R11063, EC 2.1.1.10). Catalysed by homocysteine S-methyltransferase: LOC111349113 (111349113), LOC111361772 (111361772).
* D-Glycerate <=> 2-Phospho-D-glycerate. D-Glycerate + ATP <=> 2-Phospho-D-glycerate + ADP (R08572, EC 2.7.1.165). Catalysed by glycerate 2-kinase: 111357219.
* 2-Phospho-D-glycerate <=> Phosphoenolpyruvate. 2-Phospho-D-glycerate <=> Phosphoenolpyruvate + H2O (R00658, EC 4.2.1.11). Catalysed by enolase 1/2/3: Eno (111347932), 111361046.
* 2-Phospho-D-glycerate <=> 3-Phospho-D-glycerate (R01518, EC 5.4.2.11). Catalysed by 2,3-bisphosphoglycerate-dependent phosphoglycerate mutase: Pglym (111359970).
* Ammonia <=> L-Glutamine. L-Glutamine + H2O <=> L-Glutamate + Ammonia (R00256, EC 3.5.1.2, 6.3.5.5). Catalysed by glutaminase: GLS (111353161); carbamoyl-phosphate synthase / aspartate carbamoyltransferase / dihydroorotase: rudimentary.
* L-Proline <=> (S)-1-Pyrroline-5-carboxylate. L-Proline + NAD+ <=> (S)-1-Pyrroline-5-carboxylate + NADH + H+ (R01248, EC 1.5.1.2). Catalysed by pyrroline-5-carboxylate reductase: P5cr (111362449), 111364473.
* L-Proline <=> (S)-1-Pyrroline-5-carboxylate. L-Proline + NADP+ <=> (S)-1-Pyrroline-5-carboxylate + NADPH + H+ (R01251, EC 1.5.1.2). Catalysed by pyrroline-5-carboxylate reductase: P5cr, 111364473.
* L-Proline <=> (S)-1-Pyrroline-5-carboxylate. L-Proline + Quinone <=> (S)-1-Pyrroline-5-carboxylate + Hydroquinone (R01253, EC 1.5.5.2). Catalysed by proline dehydrogenase: slgA (111360145).
* ATP + Glycerol <=> ADP + sn-Glycerol 3-phosphate (R00847, EC 2.7.1.30). Catalysed by glycerol kinase: Gk-2 (111351643), Gk2 (111358033), Gk1 (111360904).
* ADP <=> ATP. ATP + H2O <=> ADP + Orthophosphate (R00086, EC 3.6.1.15). Catalysed by nucleoside-triphosphatase: 111359372.
* ATP + 1-Acylglycerol <=> ADP + 1-Acyl-sn-glycerol 3-phosphate (R02757, EC 2.7.1.94). Catalysed by acylglycerol kinase: Mulk (111348135).
* Links 1-Acylglycerol and Glycerol. 1-Acylglycerol + H2O <=> Glycerol + Fatty acid (R01351, EC 3.1.1.23). Catalysed by abhydrolase domain-containing protein 16A: LOC111360699 (111360699).
* Links Glycerol and D-Glyceraldehyde. Glycerol + NAD+ <=> D-Glyceraldehyde + NADH + H+ (R01036, EC 1.1.1.21). Catalysed by aldehyde reductase: 111351324, 111351422, 111359427.
* Links D-Glyceraldehyde and D-Glycerate. D-Glyceraldehyde + NAD+ + H2O <=> D-Glycerate + NADH + H+ (R01752, EC 1.2.1.3). Catalysed by aldehyde dehydrogenase (NAD+): 111348281, 111348354, Aldh; aldehyde dehydrogenase family 7 member A1: Aldh7A1.
* Links Triacylglycerol and 1,2-Diacyl-sn-glycerol. Triacylglycerol + H2O <=> 1,2-Diacyl-sn-glycerol + Fatty acid (R02250, EC 3.1.1.3). Catalysed by pancreatic triacylglycerol lipase: 111349439, 111349591, 111358218; pancreatic lipase-related protein 1: 111352068.
* 1,2-Diacyl-sn-glycerol <=> Phosphatidate. Phosphatidate + H2O <=> 1,2-Diacyl-sn-glycerol + Orthophosphate (R02239, EC 3.1.3.4). Catalysed by phospholipid phosphatase: LOC111348337 (111348337), LOC111349144 (111349144), LOC111349198 (111349198), LOC111349255 (111349255), LOC111350284 (111350284), LOC111364734 (111364734); phosphatidate phosphatase LPIN: Lpin (111353555); diacylglycerol diphosphate phosphatase / phosphatidate phosphatase: 111351527, 111360877.
* Phosphatidylserine <=> Phosphatidylethanolamine. Phosphatidylserine <=> Phosphatidylethanolamine + CO2 (R02055, EC 4.1.1.65). Catalysed by phosphatidylserine decarboxylase: Pisd (111361009).
* Phosphatidylethanolamine <=> Phosphatidate. Phosphatidylethanolamine + H2O <=> Ethanolamine + Phosphatidate (R02051, EC 3.1.4.4). Catalysed by phospholipase D1/2: Pld (111358313); phospholipase D3/4: LOC111357463 (111357463).
* Phosphatidate <=> CDP-diacylglycerol. CTP + Phosphatidate <=> Diphosphate + CDP-diacylglycerol (R01799, EC 2.7.7.41). Catalysed by phosphatidate cytidylyltransferase: Cds (111349239).
* Phosphatidylcholine <=> Phosphatidate. Phosphatidylcholine + H2O <=> Phosphatidate + Choline (R01310, EC 3.1.4.4). Catalysed by phospholipase D1/2: Pld; phospholipase D3/4: LOC111357463.
* Phosphatidate <=> 1-Acyl-sn-glycerol 3-phosphate. Phosphatidate + CoA <=> 1-Acyl-sn-glycerol 3-phosphate + Acyl-CoA (R02241, EC 2.3.1.51). Catalysed by lysophosphatidate acyltransferase: Agpat1 (111353649), 111362604, 111362605, 111362610; lysocardiolipin and lysophospholipid acyltransferase: LOC111357458 (111357458); lysophospholipid acyltransferase 1/2: oys (111362401); lysophosphatidic acid acyltransferase / lysophosphatidylinositol acyltransferase: LOC111349676 (111349676), LOC111363645 (111363645).
* 1,2-Diacyl-sn-glycerol <=> Phosphatidate. ATP + 1,2-Diacyl-sn-glycerol <=> ADP + Phosphatidate (R02240, EC 2.7.1.107). Catalysed by diacylglycerol kinase (ATP): Dgk (111349805), 111351720, 111356015, rdgA (111358333), Dgkepsilon (111362412).
* Links Triacylglycerol and 1,2-Diacyl-sn-glycerol. Triacylglycerol + CoA <=> 1,2-Diacyl-sn-glycerol + Acyl-CoA (R02251, EC 2.3.1.20). Catalysed by diacylglycerol O-acyltransferase 1: mdy (111352478).

This pathway is Biosynthesis of secondary metabolites - Spodoptera litura (tobacco cutworm).
KEGG pathway sliu01110
Class: Pathway map
